HMR2 (ImNotaGit/MTA): Transport, lysosome to ER
Organism: Homo sapiens
13 reactions.

- CDP-diacylglycerol-LD-PI pool [lysosome] → CDP-diacylglycerol-LD-PI pool [endoplasmic reticulum]. HMR_0612, no gene assigned.
- cholesterol-ester pool [lysosome] → cholesterol-ester pool [endoplasmic reticulum]. HMR 3597, no gene assigned.
- N-acetylglucosamine [lysosome] ⇌ N-acetylglucosamine [endoplasmic reticulum]. HMR_4961, no gene assigned.
- cholesterol [lysosome] ⇌ cholesterol [endoplasmic reticulum]. HMR_5045, no gene assigned.
- TAG-LD pool [lysosome] → TAG-LD pool [endoplasmic reticulum]. HMR_5248, no gene assigned.
- SM pool [lysosome] → SM pool [endoplasmic reticulum]. HMR 5249, no gene assigned.
- PI pool [lysosome] → PI pool [endoplasmic reticulum]. HMR_5250, no gene assigned.
- PC-LD pool [lysosome] → PC-LD pool [endoplasmic reticulum]. HMR_5251, no gene assigned.
- PE-LD pool [lysosome] → PE-LD pool [endoplasmic reticulum]. HMR_5252, no gene assigned.
- PS-LD pool [lysosome] → PS-LD pool [endoplasmic reticulum]. HMR_5253, no gene assigned.
- 2-lysolecithin pool [lysosome] → 2-lysolecithin pool [endoplasmic reticulum]. HMR_5255, no gene assigned.
- [protein]-L-serine [lysosome] ⇌ [protein]-L-serine [endoplasmic reticulum]. HMR 7198, no gene assigned.
- [protein]-L-asparagine [lysosome] ⇌ [protein]-L-asparagine [endoplasmic reticulum]. HMR_7284, no gene assigned.